Threonine and Lysine Metabolism in an organism or community that the file does not name
Subsystem of iJB785_no_zero_flux_flipped (pnnl-predictive-phenomics/syn_bmca), a genome-scale metabolic model of an organism or community that the file does not name. It holds 7 reactions and 8 genes.
The model file names no subsystems; reactions are grouped by the subsystem or pathway that their identifiers have in BiGG, VMH, KEGG or MetaCyc, so a group may be only a fragment of its pathway.

- L-Aspartate + ATP → 4-Phospho-L-aspartate + ADP in the cytosol. Aspartate kinase (EC 2.7.2.4), encoded by SYNPCC7942_RS05135.
- 4-Phospho-L-aspartate + H+ + NADPH → L-Aspartate 4-semialdehyde + NADP+ + Phosphate in the cytosol. Aspartate-semialdehyde dehydrogenase (EC 1.2.1.11), encoded by SYNPCC7942_RS09375.
- L-Aspartate 4-semialdehyde + H+ + NADPH → L-Homoserine + NADP+ in the cytosol. Homoserine dehydrogenase (NADPH) (EC 1.1.1.3), encoded by SYNPCC7942_RS10595.
- ATP + L-Homoserine → ADP + H+ + O-Phospho-L-homoserine in the cytosol. Homoserine kinase (EC 2.7.1.39), encoded by SYNPCC7942_RS07365.
- H2O + O-Phospho-L-homoserine → Phosphate + L-Threonine in the cytosol. Threonine synthase (EC 4.2.3.1), encoded by SYNPCC7942_RS13305 or SYNPCC7942_RS09055.
- LL-2,6-Diaminoheptanedioate ⇌ Meso-2,6-Diaminoheptanedioate in the cytosol. Diaminopimelate epimerase (EC 5.1.1.7), encoded by SYNPCC7942_RS09780.
- Meso-2,6-Diaminoheptanedioate + H+ → CO2 + L-Lysine in the cytosol. Diaminopimelate decarboxylase (EC 4.1.1.20), encoded by SYNPCC7942_RS01335.

Genes: SYNPCC7942_RS10595, SYNPCC7942_RS01335, SYNPCC7942_RS13305, SYNPCC7942_RS09055, SYNPCC7942_RS09375, SYNPCC7942_RS05135, SYNPCC7942_RS07365, SYNPCC7942_RS09780